Transport, extracellular in Mus musculus (part 6 of 15)
Subsystem of Mus musculus (alejandrocs98/masters-thesis), a genome-scale metabolic model of Mus musculus. It holds 2652 reactions and 291 genes.

- Glycyl-Glycine + H2O <-> 2 Glycine in the cytoplasm. Hydrolysis of glycylycine for uptake, encoded by Cndp1 or Cndp2.
- Glycylsarcosine + H2O <-> Glycine + Sarcosine in the cytoplasm. Hydrolysis of glycylsarcosine for uptake, encoded by Tpp1.
- Glycine [extracellular] + H+ [cytoplasm] + Sodium [extracellular] <-> Glycine [cytoplasm] + H+ [extracellular] + Sodium [cytoplasm]. Transport of Glycine into the cell coupled with co-transport with Sodium and counter transport with proton by SNAT5 transporter., encoded by Slc38a5.
- H2O + L-Prolinylglycine <-> Glycine + L-Proline in the cytoplasm. Aminopeptidase (pro-gly), encoded by Pepd.
- H2O + Leucyl-Glycine <-> Glycine + L-Leucine in the cytoplasm. Hydrolysis of leucylglycine (EC 3.4.11.1), no gene assigned.
- Glycylleucine + H2O <-> Glycine + L-Leucine in the cytoplasm. Hydrolysis of Glycylleucine in the small intestine for cellular uptake (EC 3.4.11.2), encoded by Dpep1 or Cndp2.
- Glycylproline + H2O <-> Glycine + L-Proline in the cytoplasm. Hydrolysis of Prolylglycine in the small intestine for cellular uptake (EC 3.4.13.18), encoded by Pepd.
- Glycine [extracellular] + H+ [extracellular] <-> Glycine [cytoplasm] + H+ [cytoplasm]. Glycine reversible transport via proton symport, encoded by Slc36a2 or Slc36a1.
- L-Proline [cytoplasm] + L-Serine [extracellular] <-> L-Proline [extracellular] + L-Serine [cytoplasm]. Amino Acid-Polyamine-Organocation (APC) TCDB:2.A.3.8.1, encoded by Slc7a5.
- Sodium [extracellular] + L-Proline [extracellular] -> Sodium [cytoplasm] + L-Proline [cytoplasm]. Na+/Proline-L symporter, encoded by Slc38a4 or Slc38a1 or Slc38a2 or (Slc6a19 and Cltrn) or (Slc6a19 and Ace2).
- L-Methionine [extracellular] + L-Proline [cytoplasm] <-> L-Methionine [cytoplasm] + L-Proline [extracellular]. Amino Acid-Polyamine-Organocation (APC) TCDB:2.A.3.8.1, encoded by Slc7a5.
- L-Methionine [extracellular] <-> L-Methionine [cytoplasm]. L-methionine transport via diffusion (extracellular to cytosol), encoded by Slc43a1 or Slc43a2.
- L-Methionine [cytoplasm] + L-Serine [extracellular] <-> L-Methionine [extracellular] + L-Serine [cytoplasm]. Amino Acid-Polyamine-Organocation (APC) TCDB:2.A.3.8.1, encoded by Slc7a5.
- L-Leucine [cytoplasm] + L-Methionine [extracellular] -> L-Leucine [extracellular] + L-Methionine [cytoplasm]. Methionine/Leucine exchange (Met in), encoded by Slc3a2 and Slc7a5.
- L-Leucine [extracellular] + Sodium [extracellular] -> L-Leucine [cytoplasm] + Sodium [cytoplasm]. L-leucine transport in via sodium symport, encoded by Slc38a1 or Slc7a3 or Slc3a2 or Slc7a2 or Slc7a1 or Slc6a14 or Slc38a4 or (Slc6a19 and Cltrn) or (Slc6a19 and Ace2).
- L-Leucine [extracellular] <-> L-Leucine [cytoplasm]. L-leucine transport via diffusion, encoded by Slc43a1 or Slc43a2.
- L-Leucine [cytoplasm] + L-Serine [extracellular] <-> L-Leucine [extracellular] + L-Serine [cytoplasm]. Amino Acid-Polyamine-Organocation (APC) TCDB:2.A.3.8.1, encoded by Slc7a5.
- L-Leucine [cytoplasm] + L-Tryptophan [extracellular] <-> L-Leucine [extracellular] + L-Tryptophan [cytoplasm]. Amino Acid-Polyamine-Organocation (APC) TCDB:2.A.3.8.1, encoded by Slc7a5.
- L-Leucine [extracellular] + L-Phenylalanine [cytoplasm] <-> L-Leucine [cytoplasm] + L-Phenylalanine [extracellular]. Transport of L-Leucine into the cell and efflux of L-Phenylalanine out of the cell by LAT2 on the basolateral surfaces of kidney and intestine and Amino Acid-Polyamine-Organocation (APC) TCDB:2.A.3.8.1, encoded by Slc7a8.
- L-Leucine [cytoplasm] + L-Tyrosine [extracellular] <-> L-Leucine [extracellular] + L-Tyrosine [cytoplasm]. Amino Acid-Polyamine-Organocation (APC) TCDB:2.A.3.8.1, encoded by Slc7a5.
- L-Leucine [extracellular] + L-Proline [cytoplasm] <-> L-Leucine [cytoplasm] + L-Proline [extracellular]. Amino Acid-Polyamine-Organocation (APC) TCDB:2.A.3.8.1, encoded by Slc7a5.
- L-Leucine [cytoplasm] + L-Valine [extracellular] <-> L-Leucine [extracellular] + L-Valine [cytoplasm]. Transport of L-Valine by LAT1 in association with 4F2hc, across the apical surface of the memebranes and Amino Acid-Polyamine-Organocation (APC) TCDB:2.A.3.8.1, encoded by Slc7a5 and Slc3a2.
- L-Leucine [extracellular] + L-Threonine [cytoplasm] <-> L-Leucine [cytoplasm] + L-Threonine [extracellular]. Amino Acid-Polyamine-Organocation (APC) TCDB:2.A.3.8.1, encoded by Slc7a5.
- L-Homoserine [cytoplasm] + L-Leucine [extracellular] <-> L-Homoserine [extracellular] + L-Leucine [cytoplasm]. Amino Acid-Polyamine-Organocation (APC) TCDB:2.A.3.8.1, encoded by Slc7a5.
- L-Homoserine [extracellular] + Sodium [extracellular] -> L-Homoserine [cytoplasm] + Sodium [cytoplasm]. L-homoserine via sodium symport, encoded by Slc7a1 or Slc7a3 or Slc7a2.
- L-Homoserine [cytoplasm] + L-Serine [extracellular] <-> L-Homoserine [extracellular] + L-Serine [cytoplasm]. Amino Acid-Polyamine-Organocation (APC) TCDB:2.A.3.8.1, encoded by Slc7a5.
- L-Homoserine [cytoplasm] + L-Methionine [extracellular] <-> L-Homoserine [extracellular] + L-Methionine [cytoplasm]. Amino Acid-Polyamine-Organocation (APC) TCDB:2.A.3.8.1, encoded by Slc7a5.
- L-Homoserine [cytoplasm] + L-Tryptophan [extracellular] <-> L-Homoserine [extracellular] + L-Tryptophan [cytoplasm]. Amino Acid-Polyamine-Organocation (APC) TCDB:2.A.3.8.1, encoded by Slc7a5.
- L-Homoserine [cytoplasm] + L-Phenylalanine [extracellular] <-> L-Homoserine [extracellular] + L-Phenylalanine [cytoplasm]. Amino Acid-Polyamine-Organocation (APC) TCDB:2.A.3.8.1, encoded by Slc7a5.
- L-Homoserine [cytoplasm] + L-Tyrosine [extracellular] <-> L-Homoserine [extracellular] + L-Tyrosine [cytoplasm]. Amino Acid-Polyamine-Organocation (APC) TCDB:2.A.3.8.1, encoded by Slc7a5.
- L-Homoserine [cytoplasm] + L-Proline [extracellular] <-> L-Homoserine [extracellular] + L-Proline [cytoplasm]. Amino Acid-Polyamine-Organocation (APC) TCDB:2.A.3.8.1, encoded by Slc7a5.
- L-Homoserine [cytoplasm] + L-Valine [extracellular] <-> L-Homoserine [extracellular] + L-Valine [cytoplasm]. Amino Acid-Polyamine-Organocation (APC) TCDB:2.A.3.8.1, encoded by Slc7a5.
- L-Homoserine [cytoplasm] + L-Threonine [extracellular] <-> L-Homoserine [extracellular] + L-Threonine [cytoplasm]. Amino Acid-Polyamine-Organocation (APC) TCDB:2.A.3.8.1, encoded by Slc7a5.
- L-Homoserine [extracellular] + L-Isoleucine [cytoplasm] <-> L-Homoserine [cytoplasm] + L-Isoleucine [extracellular]. Amino Acid-Polyamine-Organocation (APC) TCDB:2.A.3.8.1, encoded by Slc7a5.
- L-Homoserine [cytoplasm] + Sodium [extracellular] + L-Serine [extracellular] -> L-Homoserine [extracellular] + Sodium [cytoplasm] + L-Serine [cytoplasm]. Y+LAT2 Utilized transport, encoded by Slc7a6.
- L-Homoserine [extracellular] + Sodium [extracellular] + L-Serine [cytoplasm] -> L-Homoserine [cytoplasm] + Sodium [cytoplasm] + L-Serine [extracellular]. Y+LAT2 Utilized transport, encoded by Slc7a6.
- L-Homoserine [cytoplasm] + L-Methionine [extracellular] + Sodium [extracellular] -> L-Homoserine [extracellular] + L-Methionine [cytoplasm] + Sodium [cytoplasm]. Y+LAT2 Utilized transport, encoded by Slc7a6.
- L-Homoserine [extracellular] + L-Methionine [cytoplasm] + Sodium [extracellular] -> L-Homoserine [cytoplasm] + L-Methionine [extracellular] + Sodium [cytoplasm]. Y+LAT2 Utilized transport, encoded by Slc7a6.
- L-Homoserine [cytoplasm] + Sodium [extracellular] + L-Tryptophan [extracellular] -> L-Homoserine [extracellular] + Sodium [cytoplasm] + L-Tryptophan [cytoplasm]. Y+LAT2 Utilized transport, encoded by Slc7a6.
- L-Homoserine [extracellular] + Sodium [extracellular] + L-Tryptophan [cytoplasm] -> L-Homoserine [cytoplasm] + Sodium [cytoplasm] + L-Tryptophan [extracellular]. Y+LAT2 Utilized transport, encoded by Slc7a6.
- L-Homoserine [cytoplasm] + Sodium [extracellular] + L-Phenylalanine [extracellular] -> L-Homoserine [extracellular] + Sodium [cytoplasm] + L-Phenylalanine [cytoplasm]. Y+LAT2 Utilized transport, encoded by Slc7a6.
- L-Homoserine [extracellular] + Sodium [extracellular] + L-Phenylalanine [cytoplasm] -> L-Homoserine [cytoplasm] + Sodium [cytoplasm] + L-Phenylalanine [extracellular]. Y+LAT2 Utilized transport, encoded by Slc7a6.
- L-Homoserine [cytoplasm] + Sodium [extracellular] + L-Tyrosine [extracellular] -> L-Homoserine [extracellular] + Sodium [cytoplasm] + L-Tyrosine [cytoplasm]. Y+LAT2 Utilized transport, encoded by Slc7a6.
- L-Homoserine [extracellular] + Sodium [extracellular] + L-Tyrosine [cytoplasm] -> L-Homoserine [cytoplasm] + Sodium [cytoplasm] + L-Tyrosine [extracellular]. Y+LAT2 Utilized transport, encoded by Slc7a6.
- L-Homoserine [cytoplasm] + L-Leucine [extracellular] + Sodium [extracellular] -> L-Homoserine [extracellular] + L-Leucine [cytoplasm] + Sodium [cytoplasm]. Y+LAT2 Utilized transport, encoded by Slc7a6.
- L-Homoserine [extracellular] + L-Leucine [cytoplasm] + Sodium [extracellular] -> L-Homoserine [cytoplasm] + L-Leucine [extracellular] + Sodium [cytoplasm]. Y+LAT2 Utilized transport, encoded by Slc7a6.
- L-Homoserine [cytoplasm] + Sodium [extracellular] + L-Proline [extracellular] -> L-Homoserine [extracellular] + Sodium [cytoplasm] + L-Proline [cytoplasm]. Y+LAT2 Utilized transport, encoded by Slc7a6.
- L-Homoserine [extracellular] + Sodium [extracellular] + L-Proline [cytoplasm] -> L-Homoserine [cytoplasm] + Sodium [cytoplasm] + L-Proline [extracellular]. Y+LAT2 Utilized transport, encoded by Slc7a6.
- L-Homoserine [cytoplasm] + Sodium [extracellular] + L-Valine [extracellular] -> L-Homoserine [extracellular] + Sodium [cytoplasm] + L-Valine [cytoplasm]. Y+LAT2 Utilized transport, encoded by Slc7a6.
- L-Homoserine [extracellular] + Sodium [extracellular] + L-Valine [cytoplasm] -> L-Homoserine [cytoplasm] + Sodium [cytoplasm] + L-Valine [extracellular]. Y+LAT2 Utilized transport, encoded by Slc7a6.
- L-Homoserine [cytoplasm] + Sodium [extracellular] + L-Threonine [extracellular] -> L-Homoserine [extracellular] + Sodium [cytoplasm] + L-Threonine [cytoplasm]. Y+LAT2 Utilized transport, encoded by Slc7a6.
- L-Homoserine [extracellular] + Sodium [extracellular] + L-Threonine [cytoplasm] -> L-Homoserine [cytoplasm] + Sodium [cytoplasm] + L-Threonine [extracellular]. Y+LAT2 Utilized transport, encoded by Slc7a6.
- L-Homoserine [cytoplasm] + L-Isoleucine [extracellular] + Sodium [extracellular] -> L-Homoserine [extracellular] + L-Isoleucine [cytoplasm] + Sodium [cytoplasm]. Y+LAT2 Utilized transport, encoded by Slc7a6.
- L-Homoserine [extracellular] + L-Isoleucine [cytoplasm] + Sodium [extracellular] -> L-Homoserine [cytoplasm] + L-Isoleucine [extracellular] + Sodium [cytoplasm]. Y+LAT2 Utilized transport, encoded by Slc7a6.
- L-Homoserine [cytoplasm] + L-Lysine [extracellular] -> L-Homoserine [extracellular] + L-Lysine [cytoplasm]. Amino Acid-Polyamine-Organocation (APC) TCDB:2.A.3.8.15, encoded by Slc7a9.
- L-Homoserine [extracellular] + L-Lysine [cytoplasm] + Sodium [extracellular] -> L-Homoserine [cytoplasm] + L-Lysine [extracellular] + Sodium [cytoplasm]. Y+LAT2 Utilized transport, encoded by Slc7a6.
- L-Homoserine [cytoplasm] + Ornithine [extracellular] -> L-Homoserine [extracellular] + Ornithine [cytoplasm]. Amino Acid-Polyamine-Organocation (APC) TCDB:2.A.3.8.15, encoded by Slc7a9.
- L-Homoserine [extracellular] + Sodium [extracellular] + Ornithine [cytoplasm] -> L-Homoserine [cytoplasm] + Sodium [cytoplasm] + Ornithine [extracellular]. Y+LAT2 Utilized transport, encoded by Slc7a6.
- L-Histidine [extracellular] + L-Homoserine [cytoplasm] -> L-Histidine [cytoplasm] + L-Homoserine [extracellular]. Amino Acid-Polyamine-Organocation (APC) TCDB:2.A.3.8.15, encoded by Slc7a9.
- L-Histidine [cytoplasm] + Sodium [extracellular] + L-Serine [extracellular] -> L-Histidine [extracellular] + Sodium [cytoplasm] + L-Serine [cytoplasm]. Y+LAT2 Utilized transport, encoded by Slc7a6.
- L-Histidine [extracellular] + L-Methionine [cytoplasm] -> L-Histidine [cytoplasm] + L-Methionine [extracellular]. Amino Acid-Polyamine-Organocation (APC) TCDB:2.A.3.8.15, encoded by Slc7a9.
- L-Histidine [cytoplasm] + L-Methionine [extracellular] + Sodium [extracellular] -> L-Histidine [extracellular] + L-Methionine [cytoplasm] + Sodium [cytoplasm]. Y+LAT2 Utilized transport, encoded by Slc7a6.
- L-Histidine [extracellular] + L-Tryptophan [cytoplasm] -> L-Histidine [cytoplasm] + L-Tryptophan [extracellular]. Amino Acid-Polyamine-Organocation (APC) TCDB:2.A.3.8.15, encoded by Slc7a9.
- L-Histidine [cytoplasm] + Sodium [extracellular] + L-Tryptophan [extracellular] -> L-Histidine [extracellular] + Sodium [cytoplasm] + L-Tryptophan [cytoplasm]. Y+LAT2 Utilized transport, encoded by Slc7a6.
- L-Histidine [extracellular] + L-Phenylalanine [cytoplasm] -> L-Histidine [cytoplasm] + L-Phenylalanine [extracellular]. Amino Acid-Polyamine-Organocation (APC) TCDB:2.A.3.8.15, encoded by Slc7a9.
- L-Histidine [cytoplasm] + Sodium [extracellular] + L-Phenylalanine [extracellular] -> L-Histidine [extracellular] + Sodium [cytoplasm] + L-Phenylalanine [cytoplasm]. Y+LAT2 Utilized transport, encoded by Slc7a6.
- L-Histidine [extracellular] + L-Tyrosine [cytoplasm] -> L-Histidine [cytoplasm] + L-Tyrosine [extracellular]. Amino Acid-Polyamine-Organocation (APC) TCDB:2.A.3.8.15, encoded by Slc7a9.
- L-Histidine [cytoplasm] + Sodium [extracellular] + L-Tyrosine [extracellular] -> L-Histidine [extracellular] + Sodium [cytoplasm] + L-Tyrosine [cytoplasm]. Y+LAT2 Utilized transport, encoded by Slc7a6.
- L-Histidine [extracellular] + L-Leucine [cytoplasm] -> L-Histidine [cytoplasm] + L-Leucine [extracellular]. Amino Acid-Polyamine-Organocation (APC) TCDB:2.A.3.8.15, encoded by Slc7a9.
- L-Histidine [cytoplasm] + L-Leucine [extracellular] + Sodium [extracellular] -> L-Histidine [extracellular] + L-Leucine [cytoplasm] + Sodium [cytoplasm]. Y+LAT2 Utilized transport, encoded by Slc7a6.
- L-Histidine [extracellular] + L-Proline [cytoplasm] -> L-Histidine [cytoplasm] + L-Proline [extracellular]. Amino Acid-Polyamine-Organocation (APC) TCDB:2.A.3.8.15, encoded by Slc7a9.
- L-Histidine [cytoplasm] + Sodium [extracellular] + L-Proline [extracellular] -> L-Histidine [extracellular] + Sodium [cytoplasm] + L-Proline [cytoplasm]. Y+LAT2 Utilized transport, encoded by Slc7a6.
- L-Histidine [extracellular] + L-Valine [cytoplasm] -> L-Histidine [cytoplasm] + L-Valine [extracellular]. Amino Acid-Polyamine-Organocation (APC) TCDB:2.A.3.8.15, encoded by Slc7a9.
- L-Histidine [cytoplasm] + Sodium [extracellular] + L-Valine [extracellular] -> L-Histidine [extracellular] + Sodium [cytoplasm] + L-Valine [cytoplasm]. Y+LAT2 Utilized transport, encoded by Slc7a6.
- L-Histidine [extracellular] + L-Threonine [cytoplasm] -> L-Histidine [cytoplasm] + L-Threonine [extracellular]. Amino Acid-Polyamine-Organocation (APC) TCDB:2.A.3.8.15, encoded by Slc7a9.
- L-Histidine [cytoplasm] + Sodium [extracellular] + L-Threonine [extracellular] -> L-Histidine [extracellular] + Sodium [cytoplasm] + L-Threonine [cytoplasm]. Y+LAT2 Utilized transport, encoded by Slc7a6.
- L-Histidine [extracellular] + L-Isoleucine [cytoplasm] -> L-Histidine [cytoplasm] + L-Isoleucine [extracellular]. Amino Acid-Polyamine-Organocation (APC) TCDB:2.A.3.8.15, encoded by Slc7a9.
- L-Histidine [cytoplasm] + L-Homoserine [extracellular] + Sodium [extracellular] -> L-Histidine [extracellular] + L-Homoserine [cytoplasm] + Sodium [cytoplasm]. Y+LAT2 Utilized transport, encoded by Slc7a6.
- H+ [cytoplasm] + L-Histidine [extracellular] + Sodium [extracellular] <-> H+ [extracellular] + L-Histidine [cytoplasm] + Sodium [cytoplasm]. Transport of L-Histidine with Symport of Sodium And Antiport of Proton by Snat5 Transporter, encoded by Slc38a5.
- L-Histidine [cytoplasm] + L-Isoleucine [extracellular] + Sodium [extracellular] -> L-Histidine [extracellular] + L-Isoleucine [cytoplasm] + Sodium [cytoplasm]. Y+LAT2 Utilized transport, encoded by Slc7a6.
- Chloride [extracellular] + L-Histidine [extracellular] + 2 Sodium [extracellular] -> Chloride [cytoplasm] + L-Histidine [cytoplasm] + 2 Sodium [cytoplasm]. HMR 9593, encoded by Slc6a14 or Slc6a9.
- L-Isoleucine [cytoplasm] + L-Serine [extracellular] <-> L-Isoleucine [extracellular] + L-Serine [cytoplasm]. Amino Acid-Polyamine-Organocation (APC) TCDB:2.A.3.8.1, encoded by Slc7a5.
- L-Isoleucine [extracellular] + Sodium [extracellular] -> L-Isoleucine [cytoplasm] + Sodium [cytoplasm]. L-isoleucine transport in via sodium symport, encoded by Slc6a14 or (Slc6a19 and Cltrn) or (Slc6a19 and Ace2).
- L-Isoleucine [cytoplasm] + L-Methionine [extracellular] <-> L-Isoleucine [extracellular] + L-Methionine [cytoplasm]. Amino Acid-Polyamine-Organocation (APC) TCDB:2.A.3.8.1, encoded by Slc7a5.
- L-Isoleucine [cytoplasm] + L-Tryptophan [extracellular] <-> L-Isoleucine [extracellular] + L-Tryptophan [cytoplasm]. Amino Acid-Polyamine-Organocation (APC) TCDB:2.A.3.8.1, encoded by Slc7a5.
- L-Isoleucine [extracellular] + L-Phenylalanine [cytoplasm] <-> L-Isoleucine [cytoplasm] + L-Phenylalanine [extracellular]. Transport of L-Isoleucine into the cell and efflux of L-Phenylalanine out of the cell by LAT2 on the basolateral surfaces of kidney and intestine and Amino Acid-Polyamine-Organocation (APC) TCDB:2.A.3.8.1, encoded by Slc7a8.
- L-Isoleucine [cytoplasm] + L-Tyrosine [extracellular] <-> L-Isoleucine [extracellular] + L-Tyrosine [cytoplasm]. Amino Acid-Polyamine-Organocation (APC) TCDB:2.A.3.8.1, encoded by Slc7a5.
- L-Isoleucine [extracellular] + L-Leucine [cytoplasm] <-> L-Isoleucine [cytoplasm] + L-Leucine [extracellular]. Transport of L-Isoleucine by LAT1 in association with 4F2hc, across the apical surface of the memebranes and Amino Acid-Polyamine-Organocation (APC) TCDB:2.A.3.8.1, encoded by Slc7a5 and Slc3a2.
- L-Isoleucine [cytoplasm] + L-Proline [extracellular] <-> L-Isoleucine [extracellular] + L-Proline [cytoplasm]. Amino Acid-Polyamine-Organocation (APC) TCDB:2.A.3.8.1, encoded by Slc7a5.
- L-Isoleucine [cytoplasm] + L-Valine [extracellular] <-> L-Isoleucine [extracellular] + L-Valine [cytoplasm]. Amino Acid-Polyamine-Organocation (APC) TCDB:2.A.3.8.1, encoded by Slc7a5.
- L-Isoleucine [cytoplasm] + L-Threonine [extracellular] <-> L-Isoleucine [extracellular] + L-Threonine [cytoplasm]. Amino Acid-Polyamine-Organocation (APC) TCDB:2.A.3.8.1, encoded by Slc7a5.
- L-Isoleucine [extracellular] + Sodium [extracellular] + L-Serine [cytoplasm] -> L-Isoleucine [cytoplasm] + Sodium [cytoplasm] + L-Serine [extracellular]. Y+LAT2 Utilized transport, encoded by Slc7a6.
- L-Isoleucine [cytoplasm] + Sodium [extracellular] + L-Serine [extracellular] -> L-Isoleucine [extracellular] + Sodium [cytoplasm] + L-Serine [cytoplasm]. Y+LAT2 Utilized transport, encoded by Slc7a6.
- L-Isoleucine [extracellular] + L-Methionine [cytoplasm] + Sodium [extracellular] -> L-Isoleucine [cytoplasm] + L-Methionine [extracellular] + Sodium [cytoplasm]. Y+LAT2 Utilized transport, encoded by Slc7a6.
- L-Isoleucine [cytoplasm] + L-Methionine [extracellular] + Sodium [extracellular] -> L-Isoleucine [extracellular] + L-Methionine [cytoplasm] + Sodium [cytoplasm]. Y+LAT2 Utilized transport, encoded by Slc7a6.
- L-Isoleucine [extracellular] + Sodium [extracellular] + L-Tryptophan [cytoplasm] -> L-Isoleucine [cytoplasm] + Sodium [cytoplasm] + L-Tryptophan [extracellular]. Y+LAT2 Utilized transport, encoded by Slc7a6.
- L-Isoleucine [cytoplasm] + Sodium [extracellular] + L-Tryptophan [extracellular] -> L-Isoleucine [extracellular] + Sodium [cytoplasm] + L-Tryptophan [cytoplasm]. Y+LAT2 Utilized transport, encoded by Slc7a6.
- L-Isoleucine [extracellular] + Sodium [extracellular] + L-Phenylalanine [cytoplasm] -> L-Isoleucine [cytoplasm] + Sodium [cytoplasm] + L-Phenylalanine [extracellular]. Y+LAT2 Utilized transport, encoded by Slc7a6.
- L-Isoleucine [cytoplasm] + Sodium [extracellular] + L-Phenylalanine [extracellular] -> L-Isoleucine [extracellular] + Sodium [cytoplasm] + L-Phenylalanine [cytoplasm]. Y+LAT2 Utilized transport, encoded by Slc7a6.
- L-Isoleucine [extracellular] + Sodium [extracellular] + L-Tyrosine [cytoplasm] -> L-Isoleucine [cytoplasm] + Sodium [cytoplasm] + L-Tyrosine [extracellular]. Y+LAT2 Utilized transport, encoded by Slc7a6.
- L-Isoleucine [cytoplasm] + Sodium [extracellular] + L-Tyrosine [extracellular] -> L-Isoleucine [extracellular] + Sodium [cytoplasm] + L-Tyrosine [cytoplasm]. Y+LAT2 Utilized transport, encoded by Slc7a6.
- L-Isoleucine [extracellular] + L-Leucine [cytoplasm] + Sodium [extracellular] -> L-Isoleucine [cytoplasm] + L-Leucine [extracellular] + Sodium [cytoplasm]. Y+LAT2 Utilized transport, encoded by Slc7a6.
- L-Isoleucine [cytoplasm] + L-Leucine [extracellular] + Sodium [extracellular] -> L-Isoleucine [extracellular] + L-Leucine [cytoplasm] + Sodium [cytoplasm]. Y+LAT2 Utilized transport, encoded by Slc7a6.
- L-Isoleucine [extracellular] + Sodium [extracellular] + L-Proline [cytoplasm] -> L-Isoleucine [cytoplasm] + Sodium [cytoplasm] + L-Proline [extracellular]. Y+LAT2 Utilized transport, encoded by Slc7a6.
- L-Isoleucine [cytoplasm] + Sodium [extracellular] + L-Proline [extracellular] -> L-Isoleucine [extracellular] + Sodium [cytoplasm] + L-Proline [cytoplasm]. Y+LAT2 Utilized transport, encoded by Slc7a6.
- L-Isoleucine [extracellular] + Sodium [extracellular] + L-Valine [cytoplasm] -> L-Isoleucine [cytoplasm] + Sodium [cytoplasm] + L-Valine [extracellular]. Y+LAT2 Utilized transport, encoded by Slc7a6.
- L-Isoleucine [cytoplasm] + Sodium [extracellular] + L-Valine [extracellular] -> L-Isoleucine [extracellular] + Sodium [cytoplasm] + L-Valine [cytoplasm]. Y+LAT2 Utilized transport, encoded by Slc7a6.
- L-Isoleucine [extracellular] + Sodium [extracellular] + L-Threonine [cytoplasm] -> L-Isoleucine [cytoplasm] + Sodium [cytoplasm] + L-Threonine [extracellular]. Y+LAT2 Utilized transport, encoded by Slc7a6.
- L-Isoleucine [cytoplasm] + Sodium [extracellular] + L-Threonine [extracellular] -> L-Isoleucine [extracellular] + Sodium [cytoplasm] + L-Threonine [cytoplasm]. Y+LAT2 Utilized transport, encoded by Slc7a6.
- L-Isoleucine [extracellular] + L-Lysine [cytoplasm] + Sodium [extracellular] -> L-Isoleucine [cytoplasm] + L-Lysine [extracellular] + Sodium [cytoplasm]. Y+LAT2 Utilized transport, encoded by Slc7a6.
- L-Isoleucine [cytoplasm] + L-Lysine [extracellular] -> L-Isoleucine [extracellular] + L-Lysine [cytoplasm]. Amino Acid-Polyamine-Organocation (APC) TCDB:2.A.3.8.15, encoded by Slc7a9.
- L-Isoleucine [extracellular] + Sodium [extracellular] + Ornithine [cytoplasm] -> L-Isoleucine [cytoplasm] + Sodium [cytoplasm] + Ornithine [extracellular]. Y+LAT2 Utilized transport, encoded by Slc7a6.
- L-Isoleucine [cytoplasm] + Ornithine [extracellular] -> L-Isoleucine [extracellular] + Ornithine [cytoplasm]. Amino Acid-Polyamine-Organocation (APC) TCDB:2.A.3.8.15, encoded by Slc7a9.
- Chloride [extracellular] + L-Isoleucine [extracellular] + 2 Sodium [extracellular] -> Chloride [cytoplasm] + L-Isoleucine [cytoplasm] + 2 Sodium [cytoplasm]. Transport of L-Isoleucine into the intestinal cells by ATB0 transporter, encoded by Slc6a14.
- Chloride [extracellular] + L-Isoleucine [extracellular] + Sodium [extracellular] -> Chloride [cytoplasm] + L-Isoleucine [cytoplasm] + Sodium [cytoplasm]. Iso-Leucine Transport by B0At3, encoded by Slc6a18 and Cltrn.
- L-Lysine [extracellular] + Ornithine [cytoplasm] <-> L-Lysine [cytoplasm] + Ornithine [extracellular]. Y+LAT2 Utilized transport, encoded by Slc7a6.
- L-Lysine [cytoplasm] + Sodium [extracellular] + L-Serine [extracellular] -> L-Lysine [extracellular] + Sodium [cytoplasm] + L-Serine [cytoplasm]. Serine/Lysine Na-dependent exchange (Ser in), encoded by Slc7a7 and Slc3a1.
- L-Lysine [extracellular] + Sodium [extracellular] -> L-Lysine [cytoplasm] + Sodium [cytoplasm]. L-lysine transport in via sodium symport, encoded by Slc6a14 or Slc22a5.
- L-Lysine [cytoplasm] + L-Methionine [extracellular] + Sodium [extracellular] -> L-Lysine [extracellular] + L-Methionine [cytoplasm] + Sodium [cytoplasm]. Y+LAT2 Utilized transport, encoded by Slc7a6.
- L-Lysine [extracellular] -> L-Lysine [cytoplasm]. LYStiDF, encoded by Slc7a1 or Slc7a2 or Slc38a4 or Slc7a3.
- L-Lysine [cytoplasm] + Sodium [extracellular] + L-Tryptophan [extracellular] -> L-Lysine [extracellular] + Sodium [cytoplasm] + L-Tryptophan [cytoplasm]. Y+LAT2 Utilized transport, encoded by Slc7a6.
- L-Lysine [extracellular] + L-Serine [cytoplasm] -> L-Lysine [cytoplasm] + L-Serine [extracellular]. Amino Acid-Polyamine-Organocation (APC) TCDB:2.A.3.8.15, encoded by Slc7a9.
- L-Lysine [cytoplasm] + Sodium [extracellular] + L-Phenylalanine [extracellular] -> L-Lysine [extracellular] + Sodium [cytoplasm] + L-Phenylalanine [cytoplasm]. Y+LAT2 Utilized transport, encoded by Slc7a6.
- L-Lysine [extracellular] + L-Methionine [cytoplasm] -> L-Lysine [cytoplasm] + L-Methionine [extracellular]. Amino Acid-Polyamine-Organocation (APC) TCDB:2.A.3.8.15, encoded by Slc7a9.
- L-Lysine [cytoplasm] + Sodium [extracellular] + L-Tyrosine [extracellular] -> L-Lysine [extracellular] + Sodium [cytoplasm] + L-Tyrosine [cytoplasm]. Y+LAT2 Utilized transport, encoded by Slc7a6.
- L-Lysine [extracellular] + L-Tryptophan [cytoplasm] -> L-Lysine [cytoplasm] + L-Tryptophan [extracellular]. Amino Acid-Polyamine-Organocation (APC) TCDB:2.A.3.8.15, encoded by Slc7a9.
- L-Leucine [extracellular] + L-Lysine [cytoplasm] + Sodium [extracellular] -> L-Leucine [cytoplasm] + L-Lysine [extracellular] + Sodium [cytoplasm]. Y+LAT2 Utilized transport, encoded by Slc7a6.
- L-Leucine [cytoplasm] + Sodium [extracellular] + L-Serine [extracellular] -> L-Leucine [extracellular] + Sodium [cytoplasm] + L-Serine [cytoplasm]. Y+LAT2 Utilized transport, encoded by Slc7a6.
- L-Leucine [extracellular] + Sodium [extracellular] + L-Serine [cytoplasm] -> L-Leucine [cytoplasm] + Sodium [cytoplasm] + L-Serine [extracellular]. Y+LAT2 Utilized transport, encoded by Slc7a6.
- L-Leucine [cytoplasm] + L-Methionine [extracellular] + Sodium [extracellular] -> L-Leucine [extracellular] + L-Methionine [cytoplasm] + Sodium [cytoplasm]. Y+LAT2 Utilized transport, encoded by Slc7a6.
- L-Leucine [extracellular] + L-Methionine [cytoplasm] + Sodium [extracellular] -> L-Leucine [cytoplasm] + L-Methionine [extracellular] + Sodium [cytoplasm]. Y+LAT2 Utilized transport, encoded by Slc7a6.
- L-Leucine [cytoplasm] + Sodium [extracellular] + L-Tryptophan [extracellular] -> L-Leucine [extracellular] + Sodium [cytoplasm] + L-Tryptophan [cytoplasm]. Y+LAT2 Utilized transport, encoded by Slc7a6.
- L-Leucine [extracellular] + Sodium [extracellular] + L-Tryptophan [cytoplasm] -> L-Leucine [cytoplasm] + Sodium [cytoplasm] + L-Tryptophan [extracellular]. Y+LAT2 Utilized transport, encoded by Slc7a6.
- L-Leucine [cytoplasm] + Sodium [extracellular] + L-Phenylalanine [extracellular] -> L-Leucine [extracellular] + Sodium [cytoplasm] + L-Phenylalanine [cytoplasm]. Y+LAT2 Utilized transport, encoded by Slc7a6.
- L-Leucine [extracellular] + Sodium [extracellular] + L-Phenylalanine [cytoplasm] -> L-Leucine [cytoplasm] + Sodium [cytoplasm] + L-Phenylalanine [extracellular]. Y+LAT2 Utilized transport, encoded by Slc7a6.
- L-Leucine [cytoplasm] + Sodium [extracellular] + L-Tyrosine [extracellular] -> L-Leucine [extracellular] + Sodium [cytoplasm] + L-Tyrosine [cytoplasm]. Y+LAT2 Utilized transport, encoded by Slc7a6.
- L-Leucine [extracellular] + Sodium [extracellular] + L-Tyrosine [cytoplasm] -> L-Leucine [cytoplasm] + Sodium [cytoplasm] + L-Tyrosine [extracellular]. Y+LAT2 Utilized transport, encoded by Slc7a6.
- L-Leucine [cytoplasm] + Sodium [extracellular] + L-Proline [extracellular] -> L-Leucine [extracellular] + Sodium [cytoplasm] + L-Proline [cytoplasm]. Y+LAT2 Utilized transport, encoded by Slc7a6.
- L-Leucine [extracellular] + Sodium [extracellular] + L-Proline [cytoplasm] -> L-Leucine [cytoplasm] + Sodium [cytoplasm] + L-Proline [extracellular]. Y+LAT2 Utilized transport, encoded by Slc7a6.
- L-Leucine [cytoplasm] + Sodium [extracellular] + L-Valine [extracellular] -> L-Leucine [extracellular] + Sodium [cytoplasm] + L-Valine [cytoplasm]. Y+LAT2 Utilized transport, encoded by Slc7a6.
- L-Leucine [extracellular] + Sodium [extracellular] + L-Valine [cytoplasm] -> L-Leucine [cytoplasm] + Sodium [cytoplasm] + L-Valine [extracellular]. Y+LAT2 Utilized transport, encoded by Slc7a6.
- L-Leucine [cytoplasm] + Sodium [extracellular] + L-Threonine [extracellular] -> L-Leucine [extracellular] + Sodium [cytoplasm] + L-Threonine [cytoplasm]. Y+LAT2 Utilized transport, encoded by Slc7a6.
- L-Leucine [extracellular] + Sodium [extracellular] + L-Threonine [cytoplasm] -> L-Leucine [cytoplasm] + Sodium [cytoplasm] + L-Threonine [extracellular]. Y+LAT2 Utilized transport, encoded by Slc7a6.
- L-Leucine [cytoplasm] + L-Lysine [extracellular] -> L-Leucine [extracellular] + L-Lysine [cytoplasm]. Amino Acid-Polyamine-Organocation (APC) TCDB:2.A.3.8.15, encoded by Slc7a9.
- L-Leucine [extracellular] + Sodium [extracellular] + Ornithine [cytoplasm] -> L-Leucine [cytoplasm] + Sodium [cytoplasm] + Ornithine [extracellular]. Y+LAT2 Utilized transport, encoded by Slc7a6.
- L-Dopa [extracellular] + L-Leucine [cytoplasm] -> L-Dopa [cytoplasm] + L-Leucine [extracellular]. Transport of 3,4-Dihydroxy-L-phenylalanine by LAT1 in association with 4F2hc, across the apical surface of the memebranes., encoded by Slc7a5 and Slc3a2.
- Chloride [extracellular] + L-Leucine [extracellular] + 2 Sodium [extracellular] -> Chloride [cytoplasm] + L-Leucine [cytoplasm] + 2 Sodium [cytoplasm]. Transport of L-Leucine into the intestinal cells by ATB0 transporter, encoded by Slc6a14.
- L-Cystine [extracellular] + L-Leucine [cytoplasm] -> L-Cystine [cytoplasm] + L-Leucine [extracellular]. Transport of L-Cystine into the cell in exchange for L-Leucine by b0,+AT transporter at the apical surfaces of the membranes of small intestine and renal cells., encoded by Slc7a9 and Slc3a1.
- L-Kynurenine [extracellular] + L-Leucine [cytoplasm] <-> L-Kynurenine [cytoplasm] + L-Leucine [extracellular]. Transport of L-Kynurenine, encoded by Slc43a1.
- L-Kynurenine [extracellular] <-> L-Kynurenine [cytoplasm]. Transport of L-Kynurenine, encoded by Slc43a1 or Slc43a2.
- L-Kynurenine [extracellular] + L-Phenylalanine [cytoplasm] <-> L-Kynurenine [cytoplasm] + L-Phenylalanine [extracellular]. Transport of L-Kynurenine, encoded by Slc7a8.
- Sodium [extracellular] + L-Phenylalanine [extracellular] -> Sodium [cytoplasm] + L-Phenylalanine [cytoplasm]. L-phenylalanine transport in via sodium symport, encoded by Slc38a2 or Slc7a3 or Slc6a14 or Slc7a2 or Slc38a1 or Slc7a1 or Slc38a4 or (Slc6a19 and (Cltrn or Ace2)).
- L-Phenylalanine [cytoplasm] + L-Serine [extracellular] <-> L-Phenylalanine [extracellular] + L-Serine [cytoplasm]. Amino Acid-Polyamine-Organocation (APC) TCDB:2.A.3.8.1, encoded by Slc7a5.
- L-Methionine [extracellular] + L-Phenylalanine [cytoplasm] <-> L-Methionine [cytoplasm] + L-Phenylalanine [extracellular]. Amino Acid-Polyamine-Organocation (APC) TCDB:2.A.3.8.1, encoded by Slc7a5.
- L-Methionine [extracellular] + L-Tryptophan [cytoplasm] <-> L-Methionine [cytoplasm] + L-Tryptophan [extracellular]. Amino Acid-Polyamine-Organocation (APC) TCDB:2.A.3.8.1, encoded by Slc7a5.
- L-Methionine [extracellular] + L-Tyrosine [cytoplasm] <-> L-Methionine [cytoplasm] + L-Tyrosine [extracellular]. Amino Acid-Polyamine-Organocation (APC) TCDB:2.A.3.8.1, encoded by Slc7a5.
- L-Methionine [extracellular] + L-Valine [cytoplasm] <-> L-Methionine [cytoplasm] + L-Valine [extracellular]. Amino Acid-Polyamine-Organocation (APC) TCDB:2.A.3.8.1, encoded by Slc7a5.
- L-Methionine [extracellular] + L-Threonine [cytoplasm] <-> L-Methionine [cytoplasm] + L-Threonine [extracellular]. Amino Acid-Polyamine-Organocation (APC) TCDB:2.A.3.8.1, encoded by Slc7a5.
- L-Methionine [cytoplasm] + Sodium [extracellular] + L-Serine [extracellular] -> L-Methionine [extracellular] + Sodium [cytoplasm] + L-Serine [cytoplasm]. Y+LAT2 Utilized transport, encoded by Slc7a6.
- L-Methionine [extracellular] + Sodium [extracellular] -> L-Methionine [cytoplasm] + Sodium [cytoplasm]. L-methionine transport in via sodium symport, encoded by Slc38a1 or Slc6a14 or Slc38a2 or Slc22a5 or (Slc6a19 and Cltrn) or (Slc6a19 and Ace2).
- L-Methionine [cytoplasm] + Sodium [extracellular] + L-Tryptophan [extracellular] -> L-Methionine [extracellular] + Sodium [cytoplasm] + L-Tryptophan [cytoplasm]. Y+LAT2 Utilized transport, encoded by Slc7a6.
- L-Methionine [extracellular] + Sodium [extracellular] + L-Serine [cytoplasm] -> L-Methionine [cytoplasm] + Sodium [cytoplasm] + L-Serine [extracellular]. Y+LAT2 Utilized transport, encoded by Slc7a6.
- L-Methionine [cytoplasm] + Sodium [extracellular] + L-Phenylalanine [extracellular] -> L-Methionine [extracellular] + Sodium [cytoplasm] + L-Phenylalanine [cytoplasm]. Y+LAT2 Utilized transport, encoded by Slc7a6.
- L-Methionine [extracellular] + Sodium [extracellular] + L-Tryptophan [cytoplasm] -> L-Methionine [cytoplasm] + Sodium [cytoplasm] + L-Tryptophan [extracellular]. Y+LAT2 Utilized transport, encoded by Slc7a6.
- L-Methionine [cytoplasm] + Sodium [extracellular] + L-Tyrosine [extracellular] -> L-Methionine [extracellular] + Sodium [cytoplasm] + L-Tyrosine [cytoplasm]. Y+LAT2 Utilized transport, encoded by Slc7a6.
- L-Methionine [extracellular] + Sodium [extracellular] + L-Phenylalanine [cytoplasm] -> L-Methionine [cytoplasm] + Sodium [cytoplasm] + L-Phenylalanine [extracellular]. Y+LAT2 Utilized transport, encoded by Slc7a6.
- L-Methionine [cytoplasm] + Sodium [extracellular] + L-Proline [extracellular] -> L-Methionine [extracellular] + Sodium [cytoplasm] + L-Proline [cytoplasm]. Y+LAT2 Utilized transport, encoded by Slc7a6.
- L-Methionine [extracellular] + Sodium [extracellular] + L-Tyrosine [cytoplasm] -> L-Methionine [cytoplasm] + Sodium [cytoplasm] + L-Tyrosine [extracellular]. Y+LAT2 Utilized transport, encoded by Slc7a6.
- L-Methionine [cytoplasm] + Sodium [extracellular] + L-Valine [extracellular] -> L-Methionine [extracellular] + Sodium [cytoplasm] + L-Valine [cytoplasm]. Y+LAT2 Utilized transport, encoded by Slc7a6.
- L-Methionine [extracellular] + Sodium [extracellular] + L-Proline [cytoplasm] -> L-Methionine [cytoplasm] + Sodium [cytoplasm] + L-Proline [extracellular]. Y+LAT2 Utilized transport, encoded by Slc7a6.
- L-Methionine [cytoplasm] + Sodium [extracellular] + L-Threonine [extracellular] -> L-Methionine [extracellular] + Sodium [cytoplasm] + L-Threonine [cytoplasm]. Y+LAT2 Utilized transport, encoded by Slc7a6.
- L-Methionine [extracellular] + Sodium [extracellular] + L-Valine [cytoplasm] -> L-Methionine [cytoplasm] + Sodium [cytoplasm] + L-Valine [extracellular]. Y+LAT2 Utilized transport, encoded by Slc7a6.
- L-Methionine [cytoplasm] + Ornithine [extracellular] -> L-Methionine [extracellular] + Ornithine [cytoplasm]. Amino Acid-Polyamine-Organocation (APC) TCDB:2.A.3.8.15, encoded by Slc7a9.
- L-Methionine [extracellular] + Sodium [extracellular] + L-Threonine [cytoplasm] -> L-Methionine [cytoplasm] + Sodium [cytoplasm] + L-Threonine [extracellular]. Y+LAT2 Utilized transport, encoded by Slc7a6.
- Sodium [extracellular] + L-Serine [cytoplasm] + L-Threonine [extracellular] -> Sodium [cytoplasm] + L-Serine [extracellular] + L-Threonine [cytoplasm]. L-serine/L-threonine Na-dependent exchange (Thr-L in), encoded by Slc1a4 or Slc1a5.
- Sodium [extracellular] + L-Serine [extracellular] -> Sodium [cytoplasm] + L-Serine [cytoplasm]. L-serine via sodium symport, encoded by Slc38a1 or Slc6a14 or Slc38a2 or Slc38a4 or (Slc6a19 and Cltrn) or (Slc6a19 and Ace2).
- L-Cystine [extracellular] + L-Serine [cytoplasm] -> L-Cystine [cytoplasm] + L-Serine [extracellular]. L-cystine/glycine exchanger (cystine in), encoded by Slc3a1 and Slc7a9.
- Sodium [extracellular] + L-Serine [extracellular] + L-Threonine [cytoplasm] -> Sodium [cytoplasm] + L-Serine [cytoplasm] + L-Threonine [extracellular]. L-serine/L-threonine Na-dependent exchange (Ser-L in), encoded by Slc1a4 or Slc1a5.